stearate biosynthesis I (animals and fungi) in an organism or community that the file does not name
Subsystem of Methanothermobacter_A_sp_ (MetabioinfomicsLab/Sanguineti_2025_code), a genome-scale metabolic model of an organism or community that the file does not name. It holds 33 reactions and 1 gene.

- ATP + CoA + Butyrate → H+ + PPi + AMP + Butyryl-CoA in the cytosol. Butanoate:CoA ligase (AMP-forming) (EC 6.2.1.3), encoded by mca_mca_bin_63425_contig_83482_916_2565.
- ATP + CoA + Palmitate → H+ + PPi + AMP + Palmitoyl-CoA in the cytosol. Palmitate:CoA ligase (AMP-forming) (EC 6.2.1.3), encoded by mca_mca_bin_63425_contig_83482_916_2565.
- ATP + CoA + fa1 → PPi + AMP + fa1coa in the cytosol. FACOAL140(ISO) (EC 6.2.1.3), encoded by mca_mca_bin_63425_contig_83482_916_2565.
- ATP + CoA + fa4 → PPi + AMP + fa4coa in the cytosol. FACOAL150(anteiso) (EC 6.2.1.3), encoded by mca_mca_bin_63425_contig_83482_916_2565.
- ATP + CoA + fa3 → PPi + AMP + fa3coa in the cytosol. FACOAL150(ISO) (EC 6.2.1.3), encoded by mca_mca_bin_63425_contig_83482_916_2565.
- ATP + CoA + fa6 → PPi + AMP + fa6coa in the cytosol. FACOAL160(ISO) (EC 6.2.1.3), encoded by mca_mca_bin_63425_contig_83482_916_2565.
- ATP + CoA + fa12 → PPi + AMP + fa12coa in the cytosol. FACOAL170(anteiso) (EC 6.2.1.3), encoded by mca_mca_bin_63425_contig_83482_916_2565.
- ATP + CoA + fa11 → PPi + AMP + fa11coa in the cytosol. FACOAL170(ISO) (EC 6.2.1.3), encoded by mca_mca_bin_63425_contig_83482_916_2565.
- ATP + CoA + Myristic acid → H+ + PPi + AMP + Myristoyl-CoA in the cytosol. acyl-coenzyme A ligase (EC 6.2.1.3), encoded by mca_mca_bin_63425_contig_83482_916_2565.
- ATP [cytosol] + CoA [cytosol] + H+ [extracellular space] + Decanoate [extracellular space] → 2 H+ [cytosol] + PPi [cytosol] + AMP [cytosol] + Decanoyl-CoA [cytosol]. fatty-acid-CoA ligase (decanoate transport via vectoral Co-A coupling) (EC 6.2.1.3), encoded by mca_mca_bin_63425_contig_83482_916_2565.
- ATP [cytosol] + CoA [cytosol] + H+ [extracellular space] + ddca [extracellular space] → 2 H+ [cytosol] + PPi [cytosol] + AMP [cytosol] + Lauroyl-CoA [cytosol]. fatty-acid-CoA ligase (dodecanoate transport via vectoral Co-A coupling) (EC 6.2.1.3), encoded by mca_mca_bin_63425_contig_83482_916_2565.
- ATP [cytosol] + CoA [cytosol] + H+ [extracellular space] + Myristic acid [extracellular space] → 2 H+ [cytosol] + PPi [cytosol] + AMP [cytosol] + Myristoyl-CoA [cytosol]. fatty-acid-CoA ligase (tetradecanoate transport via vectoral Co-A coupling) (EC 6.2.1.3), encoded by mca_mca_bin_63425_contig_83482_916_2565.
- ATP [cytosol] + CoA [cytosol] + H+ [extracellular space] + tetradecenoate [extracellular space] → H+ [cytosol] + PPi [cytosol] + AMP [cytosol] + Tetradecenoyl-CoA [cytosol]. fatty-acid-CoA ligase (tetradecenoate transport via vectoral Co-A coupling) (EC 6.2.1.3), encoded by mca_mca_bin_63425_contig_83482_916_2565.
- ATP [cytosol] + CoA [cytosol] + H+ [extracellular space] + Palmitate [extracellular space] → 2 H+ [cytosol] + PPi [cytosol] + AMP [cytosol] + Palmitoyl-CoA [cytosol]. fatty-acid-CoA ligase (hexadecanoate transport via vectoral Co-A coupling) (EC 6.2.1.3), encoded by mca_mca_bin_63425_contig_83482_916_2565.
- ATP [cytosol] + CoA [cytosol] + H+ [extracellular space] + hexadecenoate [extracellular space] → H+ [cytosol] + PPi [cytosol] + AMP [cytosol] + Hexadecenoyl-CoA [cytosol]. fatty-acid-CoA ligase (hexadecenoate transport via vectoral Co-A coupling) (EC 6.2.1.3), encoded by mca_mca_bin_63425_contig_83482_916_2565.
- ATP [cytosol] + CoA [cytosol] + H+ [extracellular space] + ocdca [extracellular space] → 2 H+ [cytosol] + PPi [cytosol] + AMP [cytosol] + strcoa [cytosol]. fatty-acid-CoA ligase (octadecanoate transport via vectoral Co-A coupling) (EC 6.2.1.3), encoded by mca_mca_bin_63425_contig_83482_916_2565.
- ATP [cytosol] + CoA [cytosol] + H+ [extracellular space] + octadecenoate [extracellular space] → H+ [cytosol] + PPi [cytosol] + AMP [cytosol] + Octadecenoyl-CoA [cytosol]. fatty-acid-CoA ligase (octadecenoate transport via vectoral Co-A coupling) (EC 6.2.1.3), encoded by mca_mca_bin_63425_contig_83482_916_2565.
- ATP [cytosol] + CoA [cytosol] + H+ [extracellular space] + Hexanoate [extracellular space] → 2 H+ [cytosol] + PPi [cytosol] + AMP [cytosol] + Hexanoyl-CoA [cytosol]. fatty-acid-CoA ligase (hexanoate transport via vectoral Co-A coupling) (EC 6.2.1.3), encoded by mca_mca_bin_63425_contig_83482_916_2565.
- ATP [cytosol] + CoA [cytosol] + H+ [extracellular space] + octanoate [extracellular space] → 2 H+ [cytosol] + PPi [cytosol] + AMP [cytosol] + Octanoyl-CoA [cytosol]. fatty-acid-CoA ligase (octanoate transport via vectoral Co-A coupling) (EC 6.2.1.3), encoded by mca_mca_bin_63425_contig_83482_916_2565.
- ATP + CoA + octanoate → H+ + PPi + AMP + Octanoyl-CoA in the cytosol. octanoyl-CoA ligase (EC 6.2.1.3), encoded by mca_mca_bin_63425_contig_83482_916_2565.
- ATP + CoA + octadecynoate → PPi + AMP + Octadecynoyl-CoA in the cytosol. fatty-acid--CoA ligase (octadecynoate) (EC 6.2.1.3), encoded by mca_mca_bin_63425_contig_83482_916_2565.
- ATP + CoA + ocdca → H+ + PPi + AMP + strcoa in the cytosol. acyl-coenzyme A ligase (EC 6.2.1.3), encoded by mca_mca_bin_63425_contig_83482_916_2565.
- ATP + CoA + ddca → H+ + PPi + AMP + Lauroyl-CoA in the cytosol. acyl-coenzyme A ligase (EC 6.2.1.3), encoded by mca_mca_bin_63425_contig_83482_916_2565.
- ATP + CoA + Decanoate → H+ + PPi + AMP + Decanoyl-CoA in the cytosol. fatty-acid--CoA ligase (decanoate), peroxisomal (EC 6.2.1.3), encoded by mca_mca_bin_63425_contig_83482_916_2565.
- ATP + CoA + Fatty acid (Iso-C16:1) ⇌ H+ + PPi + AMP + Iso-C16:1 CoA in the cytosol. fatty-acid--CoA ligase (Iso-C16:1) (EC 6.2.1.3), encoded by mca_mca_bin_63425_contig_83482_916_2565.
- ATP + CoA + Fatty acid (Anteiso-C17:1) ⇌ H+ + PPi + AMP + Anteiso-C17:1 CoA in the cytosol. fatty-acid--CoA ligase (anteiso-C17:1) (EC 6.2.1.3), encoded by mca_mca_bin_63425_contig_83482_916_2565.
- ATP + CoA + Fatty acid (Iso-C17:1) ⇌ H+ + PPi + AMP + Iso-C17:1 CoA in the cytosol. fatty-acid--CoA ligase (Iso-C17:1) (EC 6.2.1.3), encoded by mca_mca_bin_63425_contig_83482_916_2565.
- ATP + CoA + fa1 → PPi + AMP + Iso-C14:0 CoA in the cytosol. fatty-acid--CoA ligase (Iso-C14:0) (EC 6.2.1.3), encoded by mca_mca_bin_63425_contig_83482_916_2565.
- ATP + CoA + fa4 → PPi + AMP + Anteiso-C15:0 CoA in the cytosol. fatty-acid--CoA ligase (anteiso-C15:0) (EC 6.2.1.3), encoded by mca_mca_bin_63425_contig_83482_916_2565.
- ATP + CoA + fa3 → PPi + AMP + Iso-C15:0 CoA in the cytosol. fatty-acid--CoA ligase (Iso-C15:0) (EC 6.2.1.3), encoded by mca_mca_bin_63425_contig_83482_916_2565.
- ATP + CoA + fa6 → PPi + AMP + Iso-C16:0 CoA in the cytosol. fatty-acid--CoA ligase (Iso-C16:0) (EC 6.2.1.3), encoded by mca_mca_bin_63425_contig_83482_916_2565.
- ATP + CoA + fa11 → PPi + AMP + Iso-C17:0 CoA in the cytosol. fatty-acid--CoA ligase (Iso-C17:0) (EC 6.2.1.3), encoded by mca_mca_bin_63425_contig_83482_916_2565.
- ATP + CoA + Oleate → H+ + PPi + AMP + cis-octadec-9-enoyl-coa in the cytosol. acyl coa transferase (c18:1(c9)) (EC 6.2.1.3), encoded by mca_mca_bin_63425_contig_83482_916_2565.